One subsystem of SRR9220546.asm1 (Gibbons-Lab/2021_microbiome_course_data), a genome-scale metabolic model of an organism or community that the file does not name: 14 reactions and 18 genes.
The model file names no subsystems; reactions are grouped by the subsystem or pathway that their identifiers have in BiGG, VMH, KEGG or MetaCyc, so a group may be only a fragment of its pathway.

1. 2-dehydro-3-deoxy-phosphogluconate aldolase, EC 4.1.2.14, 4.1.2.55
   2-Dehydro-3-deoxy-D-gluconate 6-phosphate -> Glyceraldehyde 3-phosphate + Pyruvate  (cytosol)
   Genes: k141_119_15 or k141_26_27

2. Transketolase, EC 2.2.1.1
   Alpha-D-Ribose 5-phosphate + D-Xylulose 5-phosphate <-> Glyceraldehyde 3-phosphate + Sedoheptulose 7-phosphate  (cytosol)
   Genes: k141_80_51

3. Transketolase, EC 2.2.1.1
   D-Erythrose 4-phosphate + D-Xylulose 5-phosphate <-> D-Fructose 6-phosphate + Glyceraldehyde 3-phosphate  (cytosol)
   Genes: k141_80_51

4. Phosphofructokinase (s7p), EC 2.7.1.11
   ATP + Sedoheptulose 7-phosphate -> ADP + H+ + Sedoheptulose 1,7-bisphosphate  (cytosol)
   Genes: k141_66_2

5. Sedoheptulose 1,7-bisphosphate D-glyceraldehyde-3-phosphate-lyase, EC 4.1.2.13
   Sedoheptulose 1,7-bisphosphate <-> Dihydroxyacetone phosphate + D-Erythrose 4-phosphate  (cytosol)
   Genes: k141_15_6 or k141_183_1 or k141_64_10

6. Sedoheptulose-bisphosphatase, EC 3.1.3.11, 3.1.3.37
   H2O + Sedoheptulose 1,7-bisphosphate -> Phosphate + Sedoheptulose 7-phosphate  (cytosol)
   Genes: k141_31_44

7. Glucose 6-phosphate dehydrogenase, EC 1.1.1.363, 1.1.1.49
   D-Glucose 6-phosphate + NADP+ <-> 6-phospho-D-glucono-1,5-lactone + H+ + NADPH  (cytosol)
   Genes: k141_187_25

8. 6-phosphogluconolactonase, EC 3.1.1.31
   6-phospho-D-glucono-1,5-lactone + H2O -> 6-Phospho-D-gluconate + H+  (cytosol)
   Genes: k141_173_55 or k141_178_66 or k141_187_25

9. Phosphogluconate dehydrogenase, EC 1.1.1.351, 1.1.1.44
   6-Phospho-D-gluconate + NADP+ -> CO2 + NADPH + D-Ribulose 5-phosphate  (cytosol)
   Genes: k141_82_4

10. Ribulose 5-phosphate 3-epimerase, EC 5.1.3.1
   D-Ribulose 5-phosphate <-> D-Xylulose 5-phosphate  (cytosol)
   Genes: k141_32_11 or k141_32_23 or k141_63_7

11. Ribose-5-phosphate isomerase, EC 5.3.1.6
   Alpha-D-Ribose 5-phosphate <-> D-Ribulose 5-phosphate  (cytosol)
   Genes: k141_183_11

12. Glucose 6 phosphate isomerase, EC 5.1.3.15, 5.3.1.9
   D-Glucose 6-phosphate <-> Beta D glucose 6 phosphate  (cytosol)
   Genes: k141_186_1

13. Beta-D-Glucose-6-phosphate NADP+ 1-oxoreductase, EC 1.1.1.363, 1.1.1.49
   Beta D glucose 6 phosphate + NADP+ -> 6-phospho-D-glucono-1,5-lactone + H+ + NADPH  (cytosol)
   Genes: k141_187_25

14. PPM2_2
   2-deoxy-alpha-D-ribose 1-phosphate -> 2-Deoxy-D-ribose 5-phosphate + 2 H+  (cytosol)
   Genes: k141_183_16

Subsystem: Pentose phosphate pathway